Sulfur metabolism in Lactobacillus crispatus JV V01
Subsystem of AGORA2 Lactobacillus crispatus JV V01, a genome-scale metabolic model of Lactobacillus crispatus JV V01, version 2.01. It holds 4 reactions and 8 genes.
Reactions are grouped by the subsystem they have in other AGORA2 strains.

1. 2-mercaptoethanesulfonate,acetoacetate:NADP+ oxidoreductase (MESAAOR)
   Acetoacetate + Coenzyme M + NADP+ <=> CO2 + NADPH + 2-(2-Oxopropylthio)ethanesulfonate  (cytoplasm)
   Genes: trxB

2. S-Methyl-3-phospho-1-thio-D-glycerate phosphohydrolase (MPTGPH)
   H2O + S-Methyl-3-phospho-1-thio-D-glycerate <=> H+ + S-Methyl-1-thio-D-glycerate + phosphate  (cytoplasm)
   Genes: HMPREF0506_RS07485

3. Thioredoxin reductase (EC 1.8.1.9) (TRDRr)
   H+ + NADPH + Oxidized thioredoxin <=> NADP+ + Reduced thioredoxin  (cytoplasm)
   Genes: HMPREF0506_RS10650 or HMPREF0506_RS01890

4. Thiosulfate thiol sulfurtransferase (TSULST)
   2 Reduced glutathione + thiosulfate(2-) <=> Oxidized glutathione + Hydrogen sulfide + Sulfite  (cytoplasm)
   Genes: WP_005719097.1 or E6A57_RS04325 or HMPREF0506_RS02590 or WP_005722792.1

Genes: trxB, HMPREF0506_RS07485, HMPREF0506_RS10650, HMPREF0506_RS01890, WP_005719097.1, E6A57_RS04325, HMPREF0506_RS02590, WP_005722792.1